One subsystem of P2_A11 (Mvgnu/glyclact), a genome-scale metabolic model of an organism or community that the file does not name: 5 reactions.
The model file names no subsystems; reactions are grouped by the subsystem or pathway that their identifiers have in BiGG, VMH, KEGG or MetaCyc, so a group may be only a fragment of its pathway.

- Biotin [cytosol] <=> Biotin [extracellular space]. Release of biotin across the basolatral membrane, no gene assigned.
- Hydroxylamine [extracellular space] => Hydroxylamine [cytosol]. HAMt, no gene assigned.
- Isobutanol [cytosol] => Isobutanol [extracellular space]. IBTOLt, no gene assigned.
- (R)-Pantothenate [extracellular space] <=> (R)-Pantothenate [cytosol]. Transport of (R)-Pantothenate, no gene assigned.
- Trimethylamine [extracellular space] <=> Trimethylamine [cytosol]. TMAMt, no gene assigned.

Subsystem: Transport of unknown mechanism